AGORA2 Escherichia coli HM46: Reactions with no subsystem
Organism: Escherichia coli HM46
39 reactions and 18 genes.

reaction | equation | compartment | EC | gene rule | PMID
ATP synthase (four protons for one ATP), periplasmatic | ADP [cytosol] + 4 H+ [periplasm] + phosphate [cytosol] => ATP [cytosol] + H2O [cytosol] + 3 H+ [cytosol] | several | - | - | -
cytochrome oxidase bd (ubiquinol-8: 2 protons), periplasmatic | 2 H+ [cytosol] + 0.5 O2 [cytosol] + Ubiquinol-8 [cytosol] => H2O [cytosol] + 2 H+ [periplasm] + Ubiquinone-8 [cytosol] | several | - | - | -
formate dehydrogenase (quinone-8: 2 protons), periplasmatic | Formate [cytosol] + 3 H+ [cytosol] + Ubiquinone-8 [cytosol] => CO2 [cytosol] + 2 H+ [periplasm] + Ubiquinol-8 [cytosol] | several | - | - | -
FMNH2-dependent monooxygenase | Reduced FMN + Isethionic acid + O2 => FMN + glycolaldehyde + H2O + H+ + Sulfite | cytosol | 1.14.14.5 | WP_000055995.1 or HM46_RS07270 | -
FMNH2-dependent monooxygenase (methanesulfonate) | Reduced FMN + methanesulfonate + O2 => formaldehyde + FMN + H2O + H+ + Sulfite | cytosol | 1.14.14.34, 1.14.14.5, 1.14.14. | WP_000055995.1 or HM46_RS07270 | -
FMNH2-dependent monooxygenase (ethanesulfonate) | ethanesulfonate + Reduced FMN + O2 => Acetaldehyde + FMN + H2O + H+ + Sulfite | cytosol | - | HM46_RS07270 or WP_000055995.1 | -
FMNH2-dependent monooxygenase (butanesulfonate) | butanesulfonate + Reduced FMN + O2 => Butanal + FMN + H2O + H+ + Sulfite | cytosol | 1.14.14.5 | HM46_RS07270 or WP_000055995.1 | -
FMN-dependent monooxygenase (hexanesulfonate) | Reduced FMN + hexanesulfonate + O2 => FMN + H2O + H+ + hexanal + Sulfite | cytosol | - | WP_000055995.1 or HM46_RS07270 | -
FMNH2-dependent monooxygenase (sulfoacetate) | Reduced FMN + O2 + sulfoacetate => FMN + glyoxylate + H2O + H+ + Sulfite | cytosol | - | WP_000055995.1 or HM46_RS07270 | -
Fe2 NAD oxidoreductase | 2 Fe2+ + H+ + NAD+ <=> 2 Fe3+ + NADH | cytosol | - | HM46_RS20175 | -
bio1 | 0.0030965 10-Formyltetrahydrofolate + 0.0030965 2-Demethylmenaquinone 8 + 0.0030965 5-Methyltetrahydrofolate + 0.0030965 acyl carrier protein + 0.025011 Peptidoglycan polymer (n subunits) + 0.0030965 Adenosylcobalamin + 0.42793 L-alanine + 0.0030965 S-Adenosyl-L-methionine + 0.2467 L-arginine + 0.20083 L-asparagine + 0.20083 L-aspartate + 40.1102 ATP + 0.0030965 calcium(2+) + 0.0030965 Chloride + 0.010648 cardiolipin (tetraoctadecanoyl, n-C18:0) + 0.010648 cardiolipin (14-methyl-hexadecanoyl, anteiso-C17) + 0.010648 cardiolipin (15-methyl-hexadecanoyl, iso-C17) + 0.0030965 CoA + 0.0030965 Co2+ + 0.025011 core oligosaccharide lipid A + 0.084104 CTP + 0.0030965 Cu2+ + 0.076147 L-cysteine + 0.015764 dATP + 0.016277 dCTP + 0.016277 dGTP + DNA replication + 0.02504 dTDP-L-rhamnose + 0.015764 dTTP + 0.0030965 FAD + 0.0030965 Fe2+ + 0.0030965 Fe3+ + 0.21909 L-glutamine + 0.21909 L-glutamate + 0.50987 Glycine + 0.0030965 Reduced glutathione + 0.13541 GTP + 35.5403 H2O + 0.079264 L-histidine + 0.2418 L-isoleucine + 0.0030965 potassium + 0.02504 KDO(2)-lipid IV(A) with laurate + 0.37539 L-leucine + 0.28544 L-lysine + 0.1278 L-methionine + 0.0030965 magnesium + 0.0030965 Mn2+ + 0.0030965 Menaquinone 8 + 0.0030965 NAD+ + 0.0030965 NADP+ + 0.010648 phosphatidylethanolamine (dioctadecanoyl, n-C18:0) + 0.010648 Phosphatidylethanolamine (14-methyl-hexadecanoyl, anteiso-C17) + 0.010648 Phosphatidylethanolamine (15-methyl-hexadecanoyl, iso-C17) + 0.010648 Phosphatidylglycerol (dioctadecanoyl, n-C18:0) + 0.010648 Phosphatidylglycerol (14-methyl-hexadecanoyl, anteiso-C17) + 0.010648 Phosphatidylglycerol (15-methyl-hexadecanoyl, iso-C17) + 0.15452 L-phenylalanine + 0.0030965 Protoheme + 0.18435 L-proline + Protein biosynthesis + 0.0030965 Putrescine + 0.0030965 Pyridoxal 5-phosphate + 0.0030965 Ubiquinone-8 + 0.0030965 Riboflavin + RNA transcription + 0.17946 L-serine + 0.0030965 Siroheme + 0.0030965 sulfate + 0.0030965 Spermidine + 0.0030965 5,6,7,8-Tetrahydrofolate + 0.0030965 Thiamine diphosphate + 0.21107 L-threonine + 0.047202 L-tryptophan + 0.12068 L-tyrosine + 0.025011 Undecaprenyl diphosphate + 0.090832 UTP + 0.35223 L-valine + 0.0030965 Zinc => 0.025011 Peptidoglycan polymer (n-1 subunits) + 40 ADP + 0.0030965 apoprotein + Produced biomass + 0.0030965 Cobinamide + 0.0030965 5,6-Dimethylbenzimidazole + 40 H+ + 39.9969 phosphate + 0.4846 Diphosphate | cytosol | - | - | -
flavin reductase (NAD) | H+ + NADH + Riboflavin => NAD+ + Reduced riboflavin | cytosol | 1.5.1.36, 1.5.1.41 | HM46_RS16445 | -
frdo | Reduced ferredoxin + NADP+ => Oxidized ferredoxin + H+ + NADPH | cytosol | 1.18.1.2 | WP_000796322.1 or HM46_RS17995 or WP_001286995.1 | -
hydrogen:ferredoxin oxidoreductase | Reduced ferredoxin => Oxidized ferredoxin + Hydrogen | cytosol | 1.12.7.2 | - | -
hydrogenase (ubiquinone-8: 2 protons), periplasmatic | Hydrogen [cytosol] + 2 H+ [cytosol] + Ubiquinone-8 [cytosol] => 2 H+ [periplasm] + Ubiquinol-8 [cytosol] | several | - | - | -
Hydrogenase (menaquinone8: 2 protons), periplasmatic | Hydrogen [cytosol] + 2 H+ [cytosol] + Menaquinone 8 [cytosol] => 2 H+ [periplasm] + Menaquinol 8 [cytosol] | several | - | - | -
Cytochrome oxidase, proton pump (Menaquinol), periplasmatic | 4 H+ [cytosol] + Menaquinol 8 [cytosol] + 0.5 O2 [cytosol] => H2O [cytosol] + 4 H+ [periplasm] + Menaquinone 8 [cytosol] | several | - | - | -
NADH dehydrogenase (menaquinone-8 & 0 protons) | H+ + Menaquinone 8 + NADH => Menaquinol 8 + NAD+ | cytosol | 1.6.5.3 | HM46_RS08100 or WP_000211045.1 | -
cytochrome oxidase bd (menaquinol-8: 2 protons), periplasmatic | 2 H+ [cytosol] + Menaquinol 8 [cytosol] + 0.5 O2 [cytosol] => H2O [cytosol] + 2 H+ [periplasm] + Menaquinone 8 [cytosol] | several | - | - | -
Dimethyl sulfoxide reductase (Menaquinol 8) | Dimethyl sulfoxide + Menaquinol 8 => Dimethyl sulfide + H2O + Menaquinone 8 | cytosol | 1.8.5.3 | HM46_RS20610 and HM46_RS20620 and HM46_RS20615 | -
Dimethyl sulfoxide reductase (Menaquinol), periplasmatic | Dimethyl sulfoxide [periplasm] + Menaquinol 8 [cytosol] => Dimethyl sulfide [periplasm] + H2O [periplasm] + Menaquinone 8 [cytosol] | several | - | - | -
Ammonia-forming cytochrome c nitrite reductase, periplasmic (Menaquinol), periplasmatic | 2 H+ [periplasm] + 3 Menaquinol 8 [cytosol] + Nitrite [periplasm] => 2 H2O [periplasm] + 3 Menaquinone 8 [cytosol] + Ammonium [periplasm] | several | - | - | -
Nitrate reductase (Menaquinol-8), periplasmatic | 2 H+ [cytosol] + Menaquinol 8 [cytosol] + Nitrate [cytosol] => H2O [cytosol] + 2 H+ [periplasm] + Menaquinone 8 [cytosol] + Nitrite [cytosol] | several | - | - | -
Cytochrome c nitrite reductase | 6 Ferricytochrome c + 2 H2O + Ammonium <=> 6 Ferrocytochrome C + 8 H+ + Nitrite | cytosol | 1.7.2.2 | HM46_RS13355 | -
Respiratory nitrate reductase, periplasmic (Menaquinol), periplasmatic | Menaquinol 8 [cytosol] + Nitrate [periplasm] => H2O [periplasm] + Menaquinone 8 [cytosol] + Nitrite [periplasm] | several | - | - | -
Ammonia-forming cytochrome c nitrite reductase, periplasmic (Ubiquinol), periplasmatic | 2 H+ [periplasm] + Nitrite [periplasm] + 3 Ubiquinol-8 [cytosol] => 2 H2O [periplasm] + Ammonium [periplasm] + 3 Ubiquinone-8 [cytosol] | several | - | - | -
Trimethylamine N-oxide reductase (menaquinol 8) | H+ + Menaquinol 8 + Trimethylamine N-oxide => H2O + Menaquinone 8 + trimethylamine | cytosol | 1.6.6.9 | HM46_RS20620 and HM46_RS20615 and HM46_RS20610 | -
Trimethylamine N-oxide reductase menaquinol 8 (extracellular) irreversible, periplasmatic | H+ [periplasm] + Menaquinol 8 [cytosol] + Trimethylamine N-oxide [periplasm] => H2O [periplasm] + Menaquinone 8 [cytosol] + trimethylamine [periplasm] | several | - | - | -
Trimethylamine N-oxide reductase demethylmenaquinol 8 (extracellular), periplasmatic | 2-Demethylmenaquinol 8 [cytosol] + H+ [periplasm] + Trimethylamine N-oxide [periplasm] <=> 2-Demethylmenaquinone 8 [cytosol] + H2O [periplasm] + trimethylamine [periplasm] | several | - | - | -
Hydrogenase (Demethylmenaquinone-8: 2 protons) | 2-Demethylmenaquinone 8 + Hydrogen => 2-Demethylmenaquinol 8 | cytosol | 1.12.99.6 | (HM46_RS07465 or HM46_RS04595) and (HM46_RS04580 or HM46_RS07470) | -
Dimethyl sulfoxide reductase (Demethylmenaquinol 8) | 2-Demethylmenaquinol 8 + Dimethyl sulfoxide => 2-Demethylmenaquinone 8 + Dimethyl sulfide + H2O | cytosol | 1.8.5.3 | HM46_RS20610 and HM46_RS20620 and HM46_RS20615 | -
NADH dehydrogenase (demethylmenaquinone-8 & 0 protons) | 2-Demethylmenaquinone 8 + H+ + NADH => 2-Demethylmenaquinol 8 + NAD+ | cytosol | 1.6.5.3 | HM46_RS08100 or WP_000211045.1 | -
Dimethyl sulfoxide reductase (2-demethylmenaquinone), periplasmatic | 2-Demethylmenaquinol 8 [cytosol] + Dimethyl sulfoxide [periplasm] => 2-Demethylmenaquinone 8 [cytosol] + Dimethyl sulfide [periplasm] + H2O [periplasm] | several | - | - | -
Trimethylamine N-oxide reductase (demethylmenaquinol 8) | 2-Demethylmenaquinol 8 + H+ + Trimethylamine N-oxide => 2-Demethylmenaquinone 8 + H2O + trimethylamine | cytosol | 1.6.6.9 | HM46_RS20620 and HM46_RS20615 and HM46_RS20610 | -
NADH dehydrogenase (ubiquinone-8 ) | H+ + NADH + Ubiquinone-8 => NAD+ + Ubiquinol-8 | cytosol | 1.6.5.3 | WP_000211045.1 or HM46_RS08100 | -
NADH dehydrogenase (ubiquinone-8 & 3.5 protons), periplasmatic | 4.5 H+ [cytosol] + NADH [cytosol] + Ubiquinone-8 [cytosol] => 3.5 H+ [periplasm] + NAD+ [cytosol] + Ubiquinol-8 [cytosol] | several | - | - | -
Nitrate reductase (Ubiquinol-8), periplasmatic | 2 H+ [cytosol] + Nitrate [cytosol] + Ubiquinol-8 [cytosol] => H2O [cytosol] + 2 H+ [periplasm] + Nitrite [cytosol] + Ubiquinone-8 [cytosol] | several | - | - | -
Respiratory nitrate reductase, periplasmic (Ubiquinol), periplasmatic | Nitrate [periplasm] + Ubiquinol-8 [cytosol] => H2O [periplasm] + Nitrite [periplasm] + Ubiquinone-8 [cytosol] | several | - | - | -
sn-glycerol 3-phosphate:quinone oxidoreductase | Glycerol 3-phosphate + Chinone <=> Dihydroxyacetone phosphate + Hydroquinone | cytosol | - | WP_000448123.1 | -